Pathway: Alanine, aspartate and glutamate metabolism - Flagellimonas sp. HMM57
KEGG pathway flg00250
Organism: Flagellimonas sp. HMM57 (Prokaryotes > Bacteria > Bacteroidota > Flagellimonas)
Derived from the reference map by orthology, which does not show that the pathway is active here.
Class: Metabolism > Amino acid metabolism

## Reactions
- L-Glutamate <=> Ammonia + 2-Oxoglutarate. L-Glutamate + NADP+ + H2O <=> 2-Oxoglutarate + Ammonia + NADPH + H+ (R00248, EC 1.4.1.13, 1.4.1.4). Catalysed by glutamate dehydrogenase (NADP+): gdhA (LV716_09080); glutamate synthase (NADPH) large chain: gltB (LV716_11370); glutamate synthase (NADPH) small chain: LV716_11365.
- L-Glutamine + 2-Oxoglutarate => L-Glutamate. 2 L-Glutamate + NADP+ <=> L-Glutamine + 2-Oxoglutarate + NADPH + H+ (R00114, EC 1.4.1.13). Catalysed by glutamate synthase (NADPH) large chain: gltB; glutamate synthase (NADPH) small chain: LV716_11365.
- L-Glutamate => L-Glutamine. ATP + L-Glutamate + Ammonia <=> ADP + Orthophosphate + L-Glutamine (R00253, EC 6.3.1.2). Catalysed by glutamine synthetase: LV716_12565, LV716_12570.
- L-Glutamine => Ammonia + L-Glutamate. L-Glutamine + H2O <=> L-Glutamate + Ammonia (R00256, EC 3.5.1.2, 6.3.5.5). Catalysed by glutaminase: LV716_00370; carbamoyl-phosphate synthase large subunit: carB (LV716_14790), LV716_18035; carbamoyl-phosphate synthase small subunit: carA (LV716_11940).
- L-Glutamine => Carbamoyl phosphate. 2 ATP + L-Glutamine + HCO3- + H2O <=> 2 ADP + Orthophosphate + L-Glutamate + Carbamoyl phosphate (R00575, EC 6.3.5.5). Catalysed by carbamoyl-phosphate synthase large subunit: carB, LV716_18035; carbamoyl-phosphate synthase small subunit: carA.
- 2-Oxoglutaramate => 2-Oxoglutarate. 2-Oxoglutaramate + H2O <=> 2-Oxoglutarate + Ammonia (R00269, EC 3.5.1.3). Catalysed by omega-amidase: LV716_09215.
- L-Glutamine => D-Glucosamine 6-phosphate. L-Glutamine + D-Fructose 6-phosphate <=> L-Glutamate + D-Glucosamine 6-phosphate (R00768, EC 2.6.1.16). Catalysed by glutamine---fructose-6-phosphate transaminase (isomerizing): glmS (LV716_09365).
- L-Glutamine => 5-Phosphoribosylamine. 5-Phosphoribosylamine + Diphosphate + L-Glutamate <=> L-Glutamine + 5-Phospho-alpha-D-ribose 1-diphosphate + H2O (R01072, EC 2.4.2.14). Catalysed by amidophosphoribosyltransferase: LV716_08565.
- (S)-1-Pyrroline-5-carboxylate <=> L-Glutamate. (S)-1-Pyrroline-5-carboxylate + NAD+ + 2 H2O <=> L-Glutamate + NADH + H+ (R00707, EC 1.2.1.88). Catalysed by 1-pyrroline-5-carboxylate dehydrogenase: pruA (LV716_02810).
- (S)-1-Pyrroline-5-carboxylate <=> L-Glutamate. (S)-1-Pyrroline-5-carboxylate + NADP+ + 2 H2O <=> L-Glutamate + NADPH + H+ (R00708, EC 1.2.1.88). Catalysed by 1-pyrroline-5-carboxylate dehydrogenase: pruA.
- Pyruvate => L-Alanine. L-Alanine + NAD+ + H2O <=> Pyruvate + Ammonia + NADH + H+ (R00396, EC 1.4.1.1). Catalysed by alanine dehydrogenase: ald (LV716_09840), LV716_16960.
- 2-Oxosuccinamate => Oxaloacetate. 2-Oxosuccinamate + H2O <=> Oxaloacetate + Ammonia (R00348, EC 3.5.1.3). Catalysed by omega-amidase: LV716_09215.
- L-Aspartate <=> Oxaloacetate. L-Aspartate + 2-Oxoglutarate <=> Oxaloacetate + L-Glutamate (R00355, EC 2.6.1.1). Catalysed by aspartate aminotransferase: LV716_02425, LV716_02870.
- L-Aspartate => Oxaloacetate. L-Aspartate + H2O + Oxygen <=> Oxaloacetate + Ammonia + Hydrogen peroxide (R00357, EC 1.4.3.16). Catalysed by L-aspartate oxidase: nadB (LV716_16370).
- L-Asparagine => L-Aspartate. L-Asparagine + H2O <=> L-Aspartate + Ammonia (R00485, EC 3.5.1.1). Catalysed by L-asparaginase: LV716_04375.
- L-Aspartate => Fumarate. L-Aspartate <=> Fumarate + Ammonia (R00490, EC 4.3.1.1). Catalysed by aspartate ammonia-lyase: aspA (LV716_18260).
- L-Aspartate <=> L-Asparagine. ATP + L-Aspartate + L-Glutamine + H2O <=> AMP + Diphosphate + L-Asparagine + L-Glutamate (R00578, EC 6.3.5.4). Catalysed by asparagine synthase (glutamine-hydrolysing): asnB (LV716_12280).
- L-Aspartate => N6-(1,2-Dicarboxyethyl)-AMP. GTP + IMP + L-Aspartate <=> GDP + Orthophosphate + N6-(1,2-Dicarboxyethyl)-AMP (R01135, EC 6.3.4.4). Catalysed by adenylosuccinate synthase: LV716_13470.
- N6-(1,2-Dicarboxyethyl)-AMP => Fumarate. N6-(1,2-Dicarboxyethyl)-AMP <=> Fumarate + AMP (R01083, EC 4.3.2.2). Catalysed by adenylosuccinate lyase: purB (LV716_14890).
- L-Aspartate => N-Carbamoyl-L-aspartate. Carbamoyl phosphate + L-Aspartate <=> Orthophosphate + N-Carbamoyl-L-aspartate (R01397, EC 2.1.3.2). Catalysed by aspartate carbamoyltransferase catalytic subunit: LV716_00585.
- L-Aspartate => N-(L-Arginino)succinate. ATP + L-Citrulline + L-Aspartate <=> AMP + Diphosphate + N-(L-Arginino)succinate (R01954, EC 6.3.4.5). Catalysed by argininosuccinate synthase: argG (LV716_10305).
- N-(L-Arginino)succinate => Fumarate. N-(L-Arginino)succinate <=> Fumarate + L-Arginine (R01086, EC 4.3.2.1). Catalysed by argininosuccinate lyase: argH (LV716_10265).
